CA (cumbof/muODE): L-tyrosine degradation I
Organism: an organism or community that the file does not name
12 reactions and 3 genes.

1. methionine aminotransferase, EC 2.6.1.1, 2.6.1.57, 2.6.1.5, 2.6.1.27
   L-Tyrosine + 4-methylthio 2-oxobutyrate <=> L-Methionine + p-hydroxyphenylpyruvate  (cytosol)
   Genes: AAVN02000003_1_179 or AAVN02000007_1_8 or AAVN02000009_1_78

2. 2-keto-4-methylthiobutyrate transamination, EC 2.6.1.1, 2.6.1.57, 2.6.1.27
   L-Glutamate + 4-methylthio 2-oxobutyrate <=> 2-Oxoglutarate + L-Methionine  (cytosol)
   Genes: AAVN02000003_1_179 or AAVN02000007_1_8 or AAVN02000009_1_78

3. L-Aspartate:2-oxoglutarate aminotransferase, EC 2.6.1.1, 2.6.1.57, 2.6.1.27
   2-Oxoglutarate + L-Aspartate <=> L-Glutamate + Oxaloacetate  (cytosol)
   Genes: AAVN02000003_1_179 or AAVN02000007_1_8 or AAVN02000009_1_78

4. L-Tryptophan:2-oxoglutarate aminotransferase, EC 2.6.1.1, 2.6.1.57, 2.6.1.27
   2-Oxoglutarate + L-Tryptophan <=> L-Glutamate + Indolepyruvate  (cytosol)
   Genes: AAVN02000003_1_179 or AAVN02000007_1_8 or AAVN02000009_1_78

5. L-Phenylalanine:2-oxoglutarate aminotransferase, EC 2.6.1.1, 2.6.1.57, 2.6.1.27
   2-Oxoglutarate + L-Phenylalanine <=> L-Glutamate + Phenylpyruvate  (cytosol)
   Genes: AAVN02000003_1_179 or AAVN02000007_1_8 or AAVN02000009_1_78

6. L-Tyrosine:2-oxoglutarate aminotransferase, EC 2.6.1.1, 2.6.1.57, 2.6.1.27
   2-Oxoglutarate + L-Tyrosine <=> L-Glutamate + p-hydroxyphenylpyruvate  (cytosol)
   Genes: AAVN02000003_1_179 or AAVN02000007_1_8 or AAVN02000009_1_78

7. L-Cysteine:2-oxoglutarate aminotransferase, EC 2.6.1.1, 2.6.1.57, 2.6.1.27
   2-Oxoglutarate + L-Cysteine <=> L-Glutamate + Mercaptopyruvate  (cytosol)
   Genes: AAVN02000003_1_179 or AAVN02000007_1_8 or AAVN02000009_1_78

8. L-Cysteate:2-oxoglutarate aminotransferase, EC 2.6.1.1, 2.6.1.57, 2.6.1.27
   2-Oxoglutarate + L-Cysteate <=> L-Glutamate + 3-Sulfopyruvate  (cytosol)
   Genes: AAVN02000003_1_179 or AAVN02000007_1_8 or AAVN02000009_1_78

9. 3-Sulfino-L-alanine:2-oxoglutarate aminotransferase, EC 2.6.1.1, 2.6.1.57, 2.6.1.27
   2-Oxoglutarate + 3-Sulfinoalanine <=> L-Glutamate + 3-Sulfinopyruvate  (cytosol)
   Genes: AAVN02000003_1_179 or AAVN02000007_1_8 or AAVN02000009_1_78

10. 5-Hydroxy-L-tryptophan:2-oxoglutarate aminotransferase, EC 2.6.1.1, 2.6.1.57, 2.6.1.27
   2-Oxoglutarate + 5-Hydroxy-L-tryptophan <=> L-Glutamate + 5-Hydroxyindolepyruvate  (cytosol)
   Genes: AAVN02000003_1_179 or AAVN02000007_1_8 or AAVN02000009_1_78

11. L-erythro-4-Hydroxyglutamate:2-oxoglutarate aminotransferase, EC 2.6.1.1, 2.6.1.57, 2.6.1.27
   2-Oxoglutarate + (2S,4R)-2-amino-4-hydroxypentanedioate <=> L-Glutamate + (2R)-2-hydroxy-4-oxopentanedioate  (cytosol)
   Genes: AAVN02000003_1_179 or AAVN02000007_1_8 or AAVN02000009_1_78

12. L-arogenate:2-oxoglutarate aminotransferase, EC 2.6.1.1, 2.6.1.57, 2.6.1.27
   Oxaloacetate + Pretyrosine <=> L-Aspartate + Prephenate  (cytosol)
   Genes: AAVN02000003_1_179 or AAVN02000007_1_8 or AAVN02000009_1_78